One subsystem of AGORA2 Streptococcus mutans TCI 268, a genome-scale metabolic model of Streptococcus mutans TCI 268, version 2.01: 3 reactions and 3 genes.

- 6,7-dihydrobiopterin + proton + Nicotinamide adenine dinucleotide - reduced => Nicotinamide adenine dinucleotide + 5,6,7,8-tetrahydrobiopterin in the cytosol. 6, 7-Dihydropteridine Reductase (EC 1.5.1.34), encoded by KC3_RS0106950 or KC3_RS0105440.
- GTP + Water => 7,8-dihydroneopterin 3-triphosphate(4-) + Formate + proton in the cytosol. GTP Cyclohydrolase I (EC 3.5.4.16), encoded by KC3_RS0104185.
- 6,7-dihydrobiopterin + proton + Nicotinamide adenine dinucleotide phosphate - reduced => Nicotinamide adenine dinucleotide phosphate + 5,6,7,8-tetrahydrobiopterin in the cytosol. NADPH:6, 7-Dihydropteridine Oxidoreductase Ec:1.5.1.34, encoded by KC3_RS0106950 or KC3_RS0105440.

Subsystem: Tetrahydrobiopterin metabolism